De Novo Triacylglycerol Biosynthesis TG(22:0/20:4(5Z,8Z,11Z,14Z)/18:4(6Z,9Z,12Z,15Z)) (PW171382)

Organism: Rattus norvegicus
Category: Metabolic
Propagated by homology from PW020744

Reactions among these elements
1. Dihydroxyacetone phosphate + NADH => Glycerol 3-phosphate + NAD; catalysed by Glycerol-3-phosphate dehydrogenase [NAD(+)], cytoplasmic
2. Docosanoyl-CoA + Glycerol 3-phosphate => Coenzyme A + LysoPA(22:0/0:0); catalysed by Glycerol-3-phosphate acyltransferase (Gpat2)
3. LysoPA(22:0/0:0) + Arachidonyl-CoA => Coenzyme A + PA(22:0/20:4(5Z,8Z,11Z,14Z)); catalysed by 1-Acyl-sn-glycerol-3-phosphate acyltransferase
4. PA(22:0/20:4(5Z,8Z,11Z,14Z)) + Water => DG(22:0/20:4(5Z,8Z,11Z,14Z)/0:0) + Phosphate; catalysed by Phosphatidate phosphatase
5. DG(22:0/20:4(5Z,8Z,11Z,14Z)/0:0) + Stearidonoyl-CoA => TG(22:0/20:4(5Z,8Z,11Z,14Z)/18:4(6Z,9Z,12Z,15Z)) + Coenzyme A; catalysed by Diacylglycerol O-acyltransferase

Proteins
Glycerol-3-phosphate dehydrogenase [NAD(+)], cytoplasmic (Gpd1, Q5I0F4)

Metabolites
Arachidonyl-CoA; Coenzyme A; DG(22:0/20:4(5Z,8Z,11Z,14Z)/0:0); Dihydroxyacetone phosphate; Docosanoyl-CoA; Glycerol 3-phosphate; Hydrogen Ion; LysoPA(22:0/0:0); NAD; NADH; PA(22:0/20:4(5Z,8Z,11Z,14Z)); Phosphate; Stearidonoyl-CoA; TG(22:0/20:4(5Z,8Z,11Z,14Z)/18:4(6Z,9Z,12Z,15Z)); Water

Description
A triglyceride (TG, triacylglycerol, TAG, or triacylglyceride) is an ester derived from glycerol and three fatty acids. Triglycerides are the main constituents of body fat in humans and other animals, as well as vegetable fat. They are also present in the blood to enable the bidirectional transference of adipose fat and blood glucose from the liver, and are a major component of human skin oils. (Wikipedia) De novo biosynthesis of triglycerides is also known as the phosphatidic acid pathway, and it is mainly associated with the liver and adipose tissue. All membrane-localized enzymes are coloured dark green in the image. First, dihydroxyacetone phosphate (or glycerone phosphate) from glycolysis is used by the cytosolic enzyme glycerol-3-phosphate dehydrogenase [NAD(+)] to synthesize sn-glycerol 3-phosphate. Second, the mitochondrial outer membrane enzyme glycerol-3-phosphate acyltransferase esterifies an acyl-group to the sn-1 position of sn-glycerol 3-phosphate to form 1-acyl-sn-glycerol 3-phosphate (lysophosphatidic acid or LPA). The next three steps are localized to the endoplasmic reticulum membrane. The enzyme 1-acyl-sn-glycerol-3-phosphate acyltransferase converts LPA into phosphatidic acid (1,2-diacyl-sn-glycerol 3-phosphate) by esterifying an acyl-group to the sn-2 position of the glycerol backbone. Next, magnesium-dependent phosphatidate phosphatase catalyzes the conversion of phosphatidic acid into diacylglycerol. Last, the enzyme diacylglycerol O-acyltransferase synthesizes triacylglycerol from diacylglycerol and a fatty acyl-CoA.